Plant polysaccharide degradation in Enterococcus faecium UAA722
Subsystem of AGORA2 Enterococcus faecium UAA722, a genome-scale metabolic model of Enterococcus faecium UAA722, version 2.01. It holds 7 reactions and 3 genes.

1. arabinotriose arabinosidase (ARABASE3e), EC 3.2.1.55
   Arabinotriose + 2 H2O -> 3 L-arabinose  (extracellular space)
   Genes: SKE_RS14235 or SKE_RS14210
   MetaNetX MNXR80461

2. a-galactosidase (melibiose) (GALS3), EC 3.2.1.22
   H2O + Melibiose -> D-Galactose + D-glucose  (cytosol)
   Genes: SKE_RS08430
   MetaNetX MNXR93706

3. a-galactosidase (stachyose) (STYSGH), EC 3.2.1.22
   H2O + Stachyose <-> D-Galactose + Raffinose  (cytosol)
   Genes: SKE_RS08430
   MetaNetX MNXR35877

4. Raffinose galactohydrolase (RAFGH), EC 3.2.1.22
   H2O + Raffinose -> D-Galactose + Sucrose  (cytosol)
   Genes: SKE_RS08430
   MetaNetX MNXR32322

5. Beta-2-1 fructan degradation, extracellular (KESTOASEe), EC 3.2.1.65
   2 H2O + Kestose (2 fru, 1 glc inulin-type fructo-oligosaccharide) -> 2 D-Fructose + D-glucose  (extracellular space)

6. Beta-2-1 fructan degradation, extracellular (KESTOPTASEe), EC 3.2.1.65
   4 H2O + Kestopentaose (4 fru, 1 glc inulin-type fructo-oligosaccharide) -> 4 D-Fructose + D-glucose  (extracellular space)

7. Beta-2-1 fructan degradation, extracellular (KESTOTTRASEe), EC 3.2.1.65
   3 H2O + Kestotetraose (3 fru, 1 glc inulin-type fructo-oligosaccharide) -> 3 D-Fructose + D-glucose  (extracellular space)

Genes: SKE_RS14235, SKE_RS14210, SKE_RS08430